# Cyanoamino acid metabolism - Campylobacter coli RM5611
KEGG pathway ccoi00460
Organism: Campylobacter coli RM5611 (Prokaryotes > Bacteria > Campylobacterota > Campylobacter)
The steps and any description are KEGG's general ones. This genome's genes are matched to them by orthology.
Class: Metabolism > Metabolism of other amino acids

Reactions
* alpha-Aminopropiononitrile => Alanine. alpha-Aminopropiononitrile + 2 H2O <=> Alanine + Ammonia (R03542, EC 3.5.5.1). Catalysed by nitrilase: YSU_03745.
* gamma-Amino-gamma-cyanobutanoate => Glutamate. gamma-Amino-gamma-cyanobutanoate + 2 H2O <=> Glutamate + Ammonia (R01887, EC 3.5.5.1). Catalysed by nitrilase: YSU_03745.
* L-Asparagine => L-Aspartate. L-Asparagine + H2O <=> L-Aspartate + Ammonia (R00485, EC 3.5.1.1). Catalysed by L-asparaginase: ansB (YSU_00155).
* Glycine <=> L-Serine. 5,10-Methylenetetrahydrofolate + Glycine + H2O <=> Tetrahydrofolate + L-Serine (R00945, EC 2.1.2.1). Catalysed by glycine hydroxymethyltransferase: YSU_06875.
